One subsystem of 645463.109.PATRIC.KEGGprot.bhi (csbl/cdifficile_diet_interactions), a genome-scale metabolic model of an organism or community that the file does not name: 23 reactions and 45 genes.
The model file names no subsystems; reactions are grouped by the subsystem or pathway that their identifiers have in BiGG, VMH, KEGG or MetaCyc, so a group may be only a fragment of its pathway.
Identifiers like cdf:CD630_13390 are KEGG genes, often of other species, which seem to stand in for this genome's matching genes.

reaction | equation | compartment | EC | gene rule | PMID
L-erythro-4-Hydroxyglutamate:2-oxoglutarate aminotransferase | 2-Oxoglutarate + (2S,4R)-2-amino-4-hydroxypentanedioate <-> L-Glutamate + (2R)-2-hydroxy-4-oxopentanedioate | cytosol | 2.6.1.1, 2.6.1.23 | cdf:CD630_13390 or cdf:CD630_01070 or pdc:CDIF630_03092 | -
2-N-acetyl-L-ornithine:L-glutamate N-acetyltransferase | N-Acetylornithine + L-Glutamate <-> N-Acetyl-L-glutamate + Ornithine | cytosol | 2.3.1.35 | cdc:CD196_1903 | -
Ornithine Decarboxylase | Ornithine + H+ -> CO2 + Putrescine | cytosol | 4.1.1.17 | nsh:GXM_10276 | -
Acetyl-Coa:Putrescine N-Acetyltransferase | Acetyl-CoA + Putrescine -> N-Acetylputrescine + CoA + H+ | cytosol | 2.3.1.57 | cdc:CD196_1072 or cbe:Cbei_0012 or fno:Fnod_1206 or bmyc:DJ92_5606 or erd:G7062_03840 | -
2-N-acetyl-L-ornithine amidohydrolase | H2O + N-Acetylornithine <-> Acetate + Ornithine | cytosol | 3.5.1.14, 3.5.1.16 | cdc:CD196_0319 | -
N-acetyl-L-citrulline amidohydrolase | N-Acetyl-L-citrulline + H2O <-> Acetate + Citrulline | cytosol | 3.5.1.16 | cdc:CD196_0319 | -
L-Ornithine Ammonia-Lyase (Cyclizing; L-Proline-Forming) | Ornithine -> L-Proline + NH3 | cytosol | 4.3.1.12 | cdc:CD196_0484 | -
1-pyrroline-5-carboxylate reductase | L-Proline + NADP <-> 1-Pyrroline-5-carboxylate + NADPH + 2 H+ | cytosol | 1.5.1.2 | cdc:CD196_3096 or fpla:A4U99_07255 or tphg:FUT81_06700 or cdc:CD196_1368 | -
1-pyrroline-5-carboxylate reductase | NAD + L-Proline <-> NADH + 2 H+ + 1-Pyrroline-5-carboxylate | cytosol | 1.5.1.2 | cdc:CD196_3096 or fpla:A4U99_07255 or tphg:FUT81_06700 or cdc:CD196_1368 | -
Proline Racemase | L-Proline -> D-Proline | cytosol | 5.1.1.4 | apra:G3A50_21160 or cdf:CD630_32370 | -
5-Aminopentanoate:lipoate oxidoreductase (cyclizing) | 5-Aminopentanoate + (R)-Lipoic acid <-> D-Proline + Dihydrolipoate | cytosol | 1.21.4.1 | cdc:CD196_0399 or ccha:ELD05_12230 or aft:BBF96_15365 or toc:Toce_1683 or btp:D805_1400 or toc:Toce_1679 or deu:DBW_0111 or cdf:CD630_32410 or cdf:CD630_32440 | -
Carbamoyl-phosphate:L-ornithine carbamoyltransferase | Ornithine + Carbamoylphosphate -> Phosphate + H+ + Citrulline | cytosol | 2.1.3.3 | cdc:CD196_1900 or csci:HDCHBGLK_00892 | -
Amino-Acid N-Acetyltransferase | Acetyl-CoA + L-Glutamate -> CoA + H+ + N-Acetyl-L-glutamate | cytosol | 2.3.1.1 | cdc:CD196_1903 or dsy:DSY1415 or mfz:AOB57_009545 or csr:Cspa_c42080 | -
rxn05124 | gamma-L-Glutamylputrescine + H2O + O2 -> gamma-glutamyl-gamma-butyraldehyde + NH3 + H2O2 | cytosol | 1.4.3.-, 1.4.3.M3 | btt:HD73_0482 or bcoh:BC6307_06830 | -
Urea-1-carboxylate amidohydrolase | Allophanate + H2O + 3 H+ -> 2 CO2 + 2 NH3 | cytosol | 3.5.1.54 | ndp:E2C04_14660 or rle:pRL100433 | -
4-Guanidinobutanamide amidohydrolase | 4-Guanidinobutanamide + H2O -> 4-Guanidinobutanoate + NH3 | cytosol | 3.5.1.4 | vei:Veis_0353 or lagg:B0E33_10030 or fbt:D770_25305 | -
Creatinine iminohydrolase | Creatinine + H2O + H+ <-> N-Methylhydantoin + NH3 | cytosol | 3.5.4.1, 3.5.4.21 | loki:Lokiarch_40350 | -
N-Methylimidazolidine-2,4-dione amidohydrolase (ATP-hydrolysing) | N-Methylhydantoin + 2 H2O + ATP -> N-Carbamoylsarcosine + ADP + Phosphate + 2 H+ | cytosol | 3.5.2.14 | erf:FIU90_14340 | -
N4-Acetylaminobutanal:NAD+ oxidoreductase | N4-Acetylaminobutanal + H2O + NAD <-> 4-Acetamidobutanoate + NADH + 2 H+ | cytosol | 1.2.1.3 | cdc:CD196_2070 | -
4-Aminobutyraldehyde:NAD+ oxidoreductase | 4-Aminobutanal + H2O + NADP <-> GABA + NADPH + 2 H+ | cytosol | 1.2.1.3 | cdc:CD196_2070 | -
Creatinine amidohydrolase | Creatinine + H2O <-> Creatine | cytosol | 3.5.2.10 | crs:FQB35_12790 | -
Agmatinase | Agmatine + H2O -> Urea + Putrescine | cytosol | 3.5.3.11 | cdf:CD630_08910 | -
Atp:L-Arginine Nomega-Phosphotransferase | ATP + L-Arginine <-> Phosphoarginine + ADP + H+ | cytosol | 2.7.3.3 | nsa:Nitsa_0767 | -

Genes: cdc:CD196_1072, cbe:Cbei_0012, fno:Fnod_1206, bmyc:DJ92_5606, erd:G7062_03840, cdf:CD630_13390, cdf:CD630_01070, pdc:CDIF630_03092, cdc:CD196_1903, dsy:DSY1415, mfz:AOB57_009545, csr:Cspa_c42080, nsh:GXM_10276, cdc:CD196_0399, ccha:ELD05_12230, aft:BBF96_15365, toc:Toce_1683, btp:D805_1400, toc:Toce_1679, deu:DBW_0111, cdf:CD630_32410, cdf:CD630_32440, cdc:CD196_3096, fpla:A4U99_07255, tphg:FUT81_06700, cdc:CD196_1368, erf:FIU90_14340, btt:HD73_0482, bcoh:BC6307_06830, ndp:E2C04_14660, rle:pRL100433, apra:G3A50_21160, cdf:CD630_32370, vei:Veis_0353, lagg:B0E33_10030, fbt:D770_25305, cdc:CD196_0319, cdc:CD196_0484, loki:Lokiarch_40350, cdc:CD196_2070, crs:FQB35_12790, cdc:CD196_1900, csci:HDCHBGLK_00892, cdf:CD630_08910, nsa:Nitsa_0767

Subsystem: Arginine and proline metabolism